One subsystem of gimme_output (diCenzo-GC/Tn-Core), a genome-scale metabolic model of an organism or community that the file does not name: 18 reactions and 17 genes.
The model file names no subsystems; reactions are grouped by the subsystem or pathway that their identifiers have in BiGG, VMH, KEGG or MetaCyc, so a group may be only a fragment of its pathway.

- H2O + Phosphoenolpyruvate + D-Erythrose4-phosphate -> H+ + Phosphate + DAHP in the cytosol. Phosphoenolpyruvate:D-erythrose-4-phosphate (EC 2.5.1.54, 4.1.2.15), encoded by smc00155. PROTEIN_ASSOCIATION:aroF;KEGG_RID:R01826;PROTEIN_CLASS:2.5.1.54
- DAHP -> H+ + Phosphate + 5-Dehydroquinate in the cytosol. 2-Dehydro-3-deoxy-D-arabino-heptonate 7-phosphate phosphate-lyase (EC 4.2.3.4), encoded by smc00696. PROTEIN_ASSOCIATION:aroB;KEGG_RID:R03083;PROTEIN_CLASS:4.6.1.3
- 5-Dehydroquinate -> H2O + 3-Dehydroshikimate in the cytosol. 3-Dehydroquinate hydro-lyase (EC 4.2.1.10), encoded by smc01343. PROTEIN_ASSOCIATION:aroQ;KEGG_RID:R03084;PROTEIN_CLASS:4.2.1.10
- NADP + Shikimate <-> H+ + NADPH + 3-Dehydroshikimate in the cytosol. Shikimate:NADP+ 5-oxidoreductase (EC 1.1.1.25, 1.1.1.282), encoded by smc02791 or smb20037. PROTEIN_ASSOCIATION:(aroE1 or aroE2);KEGG_RID:R02413;PROTEIN_CLASS:1.1.1.25
- ATP + Shikimate <-> ADP + 3-phosphoshikimate in the cytosol. ATP:shikimate 3-phosphotransferase (EC 2.7.1.71), encoded by smc00695. PROTEIN_ASSOCIATION:aroK;KEGG_RID:R02412;PROTEIN_CLASS:2.7.1.71
- Phosphoenolpyruvate + 3-phosphoshikimate -> H+ + Phosphate + 5-O--1-Carboxyvinyl-3-phosphoshikimate in the cytosol. Phosphoenolpyruvate:3-phosphoshikimate (EC 2.5.1.19), encoded by smc00333. PROTEIN_ASSOCIATION:aroA;KEGG_RID:R03460;PROTEIN_CLASS:2.5.1.19
- 5-O--1-Carboxyvinyl-3-phosphoshikimate -> H+ + Phosphate + Chorismate in the cytosol. 5-O-(1-Carboxyvinyl)-3-phosphoshikimate phosphate-lyase (EC 4.2.3.5), encoded by smc00007. PROTEIN_ASSOCIATION:aroC;KEGG_RID:R01714;PROTEIN_CLASS:4.2.3.5
- NH3 + Chorismate -> H+ + H2O + Pyruvate + Anthranilate in the cytosol. Chorismate pyruvate-lyase (amino-accepting) (EC 4.1.3.27), encoded by smc02725 and smc02725. PROTEIN_ASSOCIATION:(trpE and trpE);KEGG_RID:R00985;PROTEIN_CLASS:4.1.3.27
- PRPP + Anthranilate -> PPi + N-5-phosphoribosyl-anthranilate in the cytosol. N-(5-Phospho-D-ribosyl)anthranilate:pyrophosphate (EC 2.4.2.18), encoded by smc00235. PROTEIN_ASSOCIATION:trpD;KEGG_RID:R01073;PROTEIN_CLASS:2.4.2.18
- N-5-phosphoribosyl-anthranilate <-> 1-(2-carboxyphenylamino)-1-deoxyribulose 5-phosphate in the cytosol. N-(5-Phospho-beta-D-ribosyl)anthranilate ketol-isomerase (EC 5.3.1.24), encoded by smc02767. PROTEIN_ASSOCIATION:trpF;KEGG_RID:R03509;PROTEIN_CLASS:5.3.1.24
- H+ + 1-(2-carboxyphenylamino)-1-deoxyribulose 5-phosphate -> CO2 + H2O + Indoleglycerol phosphate in the cytosol. 1-(2-Carboxyphenylamino)-1-deoxy-D-ribulose-5-phosphate (EC 4.1.1.48), encoded by smc00236. PROTEIN_ASSOCIATION:trpC;KEGG_RID:R03508;PROTEIN_CLASS:4.1.1.48
- Indoleglycerol phosphate <-> Glyceraldehyde3-phosphate + indol in the cytosol. (1S,2R)-1-C-(indol-3-yl)glycerol 3-phosphate (EC 4.1.2.8, 4.2.1.20), encoded by smc02765 and smc02766. PROTEIN_ASSOCIATION:(trpA and trpB);KEGG_RID:R02340;PROTEIN_CLASS:4.2.1.20
- L-Serine + indol -> H2O + L-Tryptophan in the cytosol. L-Serine hydro-lyase (adding indoleglycerol-phosphate) (EC 4.2.1.122, 4.2.1.20), encoded by smc02765 and smc02766. PROTEIN_ASSOCIATION:(trpA and trpB);KEGG_RID:R00674;PROTEIN_CLASS:4.2.1.20
- L-Glutamine + Chorismate -> H+ + L-Glutamate + Pyruvate + Anthranilate in the cytosol. Chorismate pyruvate-lyase (amino-accepting) (EC 4.1.3.27), encoded by smc02725 and smc02725. PROTEIN_ASSOCIATION:(trpE and trpE);KEGG_RID:R00986;PROTEIN_CLASS:4.1.3.27
- Chorismate -> Prephenate in the cytosol. Chorismate pyruvatemutase (EC 5.4.99.5), encoded by smc03858. PROTEIN_ASSOCIATION:pheAa;KEGG_RID:R01715;PROTEIN_CLASS:5.4.99.5
- H+ + Prephenate -> CO2 + H2O + Phenylpyruvate in the cytosol. Prephenate hydro-lyase (decarboxylating) (EC 4.2.1.51, 4.2.1.91), encoded by smc02899. PROTEIN_ASSOCIATION:pheA;KEGG_RID:R01373;PROTEIN_CLASS:4.2.1.91
- NADP + Prephenate -> CO2 + NADPH + p-hydroxyphenylpyruvate in the cytosol. Prephenate:NADP+ oxidoreductase(decarboxylating) (EC 1.3.1.13), encoded by smc00711. PROTEIN_ASSOCIATION:tyrC;KEGG_RID:R01730;PROTEIN_CLASS:1.3.1.43
- NAD + Prephenate -> CO2 + NADH + p-hydroxyphenylpyruvate in the cytosol. Prephenate:NAD+ oxidoreductase(decarboxylating) (EC 1.3.1.12), encoded by smc00711. PROTEIN_ASSOCIATION:tyrC;KEGG_RID:R01728;PROTEIN_CLASS:1.3.1.52

Subsystem: Phenylalanine, tyrosine and tryptophan biosynthesis